iML1515_trimmed_glc (PhysiCelldFBA/dfba_sbml_models): Alanine and Aspartate Metabolism
Organism: Escherichia coli str. K-12 substr. MG1655
9 reactions and 13 genes.
The model file names no subsystems; reactions are grouped by the subsystem or pathway that their identifiers have in BiGG, VMH, KEGG or MetaCyc, so a group may be only a fragment of its pathway.

1. Alanine racemase (ALAR), EC 5.1.1.1
   L-Alanine → D-Alanine  (cytosol)
   Genes: dadX [b1190] or alr [b4053]

2. D-Amino acid dehydrogenase (DAAD), EC 1.4.99.1
   D-Alanine + Flavin adenine dinucleotide oxidized + H2O → Flavin adenine dinucleotide reduced + Ammonium + Pyruvate  (cytosol)
   Genes: dadA [b1189]

3. L-alanine transaminase (ALATA_L), EC 2.6.1.2
   2-Oxoglutarate + L-Alanine ⇌ L-Glutamate + Pyruvate  (cytosol)
   Genes: alaA [b2290] or alaC [b2379]

4. Aspartate transaminase (ASPTA), EC 2.6.1.1
   L-Glutamate + Oxaloacetate → 2-Oxoglutarate + L-Aspartate  (cytosol)
   Genes: aspC [b0928] or tyrB [b4054]

5. L-aspartase (ASPT), EC 4.3.1.1
   L-Aspartate → Fumarate + Ammonium  (cytosol)
   Genes: aspA [b4139]

6. Asparagine synthetase (ASNS2), EC 6.3.1.1, 6.3.5.4
   L-Aspartate + ATP + Ammonium → AMP + L-Asparagine + H+ + Diphosphate  (cytosol)
   Genes: asnA [b3744] or asnB [b0674]

7. L-asparaginase (ASNN), EC 3.5.1.38, 3.5.5.4, 3.5.1.1
   L-Asparagine + H2O → L-Aspartate + Ammonium  (cytosol)
   Genes: ansA [b1767] or iaaA [b0828]

8. Asparagine synthase (glutamine-hydrolysing) (ASNS1), EC 6.3.5.4
   L-Aspartate + ATP + L-Glutamine + H2O → AMP + L-Asparagine + L-Glutamate + H+ + Diphosphate  (cytosol)
   Genes: asnB [b0674]

9. L-asparaginase (ASNNpp), EC 3.5.1.38, 3.5.5.4, 3.5.1.1
   L-Asparagine + H2O → L-Aspartate + Ammonium  (periplasm)
   Genes: ansB [b2957]

Genes: dadX, alr, alaA, alaC, aspC, tyrB, aspA, ansA, iaaA, asnA, asnB, ansB, dadA